A KEGG organism pathway
Organism: Malacoplasma penetrans (Prokaryotes > Bacteria > Mycoplasmatota > Malacoplasma)
Derived from the reference map by orthology, which does not show that the pathway is active here.

Reaction sequence 1 (genes listed for only part of it)
(1) IMP => Xanthosine 5'-phosphate. IMP + NAD+ + H2O <=> Xanthosine 5'-phosphate + NADH + H+ (R01130, EC 1.1.1.205). Catalysed by IMP dehydrogenase: MYPE3150.
(2) Xanthosine 5'-phosphate => GMP. ATP + Xanthosine 5'-phosphate + Ammonia <=> AMP + Diphosphate + GMP (R01230, EC 6.3.5.2). Catalysed by GMP synthase (glutamine-hydrolysing): MYPE1220. Alternatively: ATP + Xanthosine 5'-phosphate + L-Glutamine + H2O <=> AMP + Diphosphate + GMP + L-Glutamate (R01231, EC 6.3.5.2). Catalysed by GMP synthase (glutamine-hydrolysing): MYPE1220.
(3) GMP <=> GDP. ATP + GMP <=> ADP + GDP (R00332, EC 2.7.4.8). Catalysed by guanylate kinase: MYPE5640.
(4) GDP <=> GTP. Reaction R00330. No gene is listed for this step.

Reaction sequence 2 (genes listed for only part of it)
(1) ADP => dADP. dADP + Thioredoxin disulfide + H2O <=> Thioredoxin + ADP (R02017, EC 1.17.4.1). Catalysed by ribonucleoside-diphosphate reductase alpha chain: MYPE850; ribonucleoside-diphosphate reductase beta chain: MYPE870.
(2) dADP <=> dATP. Reaction R01137. No gene is listed for this step.
(3) New starting compound: GDP => dGDP. dGDP + Thioredoxin disulfide + H2O <=> GDP + Thioredoxin (R02019, EC 1.17.4.1). Catalysed by ribonucleoside-diphosphate reductase alpha chain: MYPE850; ribonucleoside-diphosphate reductase beta chain: MYPE870.
(4) dGDP <=> dGTP. Reaction R01857. No gene is listed for this step.
(5) New starting compound: CDP => dCDP. dCDP + Thioredoxin disulfide + H2O <=> Thioredoxin + CDP (R02024, EC 1.17.4.1). Catalysed by ribonucleoside-diphosphate reductase alpha chain: MYPE850; ribonucleoside-diphosphate reductase beta chain: MYPE870.
(6) dCDP <=> dCTP. Reaction R02326. No gene is listed for this step.
(7) New starting compound: UDP <=> dUDP. dUDP + Thioredoxin disulfide + H2O <=> Thioredoxin + UDP (R02018, EC 1.17.4.1). Catalysed by ribonucleoside-diphosphate reductase alpha chain: MYPE850; ribonucleoside-diphosphate reductase beta chain: MYPE870.
(8) dUDP <=> dUTP. Reaction R02331. No gene is listed for this step.

Reaction sequence 3 (genes listed for only part of it)
(1) UDP <=> dUDP. Reaction R02018 (MYPE850, MYPE870), as in step 7 of reaction sequence 2.
(2) dUDP <=> dUTP. Reaction R02331. No gene is listed for this step.
(3) dUTP => dUMP. dUTP + H2O <=> dUMP + Diphosphate (R02100, EC 3.6.1.23). Catalysed by dUTP diphosphatase: MYPE1000.
(4) dUMP => dTMP. dUMP + 5,10-Methylenetetrahydrofolate <=> Dihydrofolate + dTMP (R02101, EC 2.1.1.45). Catalysed by thymidylate synthase: MYPE6870.
(5) dTMP => dTDP. ATP + dTMP <=> ADP + dTDP (R02094, EC 2.7.4.9). Catalysed by dTMP kinase: MYPE8140.
(6) dTDP <=> dTTP. Reaction R02093. No gene is listed for this step.

Reaction sequence 4 (genes listed for only part of it)
(1) IMP => N6-(1,2-Dicarboxyethyl)-AMP. GTP + IMP + L-Aspartate <=> GDP + Orthophosphate + N6-(1,2-Dicarboxyethyl)-AMP (R01135, EC 6.3.4.4). Catalysed by adenylosuccinate synthase: MYPE4290, MYPE5830.
(2) N6-(1,2-Dicarboxyethyl)-AMP => AMP. N6-(1,2-Dicarboxyethyl)-AMP <=> Fumarate + AMP (R01083, EC 4.3.2.2). Catalysed by adenylosuccinate lyase: MYPE5820.
(3) AMP <=> ADP. ATP + AMP <=> 2 ADP (R00127, EC 2.7.4.3). Catalysed by adenylate kinase: MYPE9970.
(4) ADP <=> ATP. Reaction R00331. No gene is listed for this step.

Reaction sequence 5 (genes listed for only part of it)
(1) UMP <=> UDP. ATP + UMP <=> ADP + UDP (R00158, EC 2.7.4.22). Catalysed by uridylate kinase: MYPE9570.
(2) UDP <=> UTP. Reaction R00156. No gene is listed for this step.
(3) UTP => CTP. ATP + UTP + Ammonia <=> ADP + Orthophosphate + CTP (R00571, EC 6.3.4.2). Catalysed by CTP synthase: MYPE520. Alternatively: ATP + UTP + L-Glutamine + H2O <=> ADP + Orthophosphate + CTP + L-Glutamate (R00573, EC 6.3.4.2). Catalysed by CTP synthase: MYPE520.
(4) CTP <=> CDP. Reaction R00570. No gene is listed for this step.

Further reactions
- Inosine <=> Hypoxanthine. Inosine + Orthophosphate <=> Hypoxanthine + alpha-D-Ribose 1-phosphate (R01863, EC 2.4.2.1). Catalysed by purine-nucleoside phosphorylase: MYPE1040.
- Guanosine <=> Guanine. Guanosine + Orthophosphate <=> Guanine + alpha-D-Ribose 1-phosphate (R02147, EC 2.4.2.1). Catalysed by purine-nucleoside phosphorylase: MYPE1040.
- Adenine <=> AMP. AMP + Diphosphate <=> Adenine + 5-Phospho-alpha-D-ribose 1-diphosphate (R00190, EC 2.4.2.7). Catalysed by adenine phosphoribosyltransferase: MYPE10230.
- Hypoxanthine => IMP. IMP + Diphosphate <=> Hypoxanthine + 5-Phospho-alpha-D-ribose 1-diphosphate (R01132, EC 2.4.2.8). Catalysed by hypoxanthine phosphoribosyltransferase: MYPE10260, MYPE5810.
- Deoxyguanosine <=> Guanine. Deoxyguanosine + Orthophosphate <=> Guanine + 2-Deoxy-D-ribose 1-phosphate (R01969, EC 2.4.2.1). Catalysed by purine-nucleoside phosphorylase: MYPE1040.
- Guanine => GMP. GMP + Diphosphate <=> Guanine + 5-Phospho-alpha-D-ribose 1-diphosphate (R01229, EC 2.4.2.8). Catalysed by hypoxanthine phosphoribosyltransferase: MYPE10260, MYPE5810.
- dGMP <=> dGDP. ATP + dGMP <=> ADP + dGDP (R02090, EC 2.7.4.8). Catalysed by guanylate kinase: MYPE5640.
- Uracil => UMP. UMP + Diphosphate <=> Uracil + 5-Phospho-alpha-D-ribose 1-diphosphate (R00966, EC 2.4.2.9). Catalysed by uracil phosphoribosyltransferase: MYPE10300; pyrimidine operon attenuation protein / uracil phosphoribosyltransferase: MYPE7900.
- CMP <=> CDP. ATP + CMP <=> ADP + CDP (R00512, EC 2.7.4.25). Catalysed by CMP/dCMP kinase: MYPE2280.
- Cytidine => Uridine. Cytidine + H2O <=> Uridine + Ammonia (R01878, EC 3.5.4.5). Catalysed by cytidine deaminase: MYPE1060.
- dUMP => dUDP. ATP + dUMP <=> ADP + dUDP (R02098, EC 2.7.4.9). Catalysed by dTMP kinase: MYPE8140.
- Deoxyuridine => dUMP. ATP + Deoxyuridine <=> ADP + dUMP (R02099, EC 2.7.1.21). Catalysed by thymidine kinase: MYPE10320.
- dCMP <=> dCDP. ATP + dCMP <=> ADP + dCDP (R01665, EC 2.7.4.25). Catalysed by CMP/dCMP kinase: MYPE2280.
- Deoxycytidine => Deoxyuridine. Deoxycytidine + H2O <=> Deoxyuridine + Ammonia (R02485, EC 3.5.4.5). Catalysed by cytidine deaminase: MYPE1060.
- Thymidine => dTMP. ATP + Thymidine <=> ADP + dTMP (R01567, EC 2.7.1.21). Catalysed by thymidine kinase: MYPE10320.
- Thymidine <=> Thymine. Thymidine + Orthophosphate <=> Thymine + 2-Deoxy-D-ribose 1-phosphate (R01570, EC 2.4.2.4). Catalysed by thymidine phosphorylase: MYPE1050.
- Adenosine <=> Adenine. Adenosine + Orthophosphate <=> Adenine + alpha-D-Ribose 1-phosphate (R01561, EC 2.4.2.1). Catalysed by purine-nucleoside phosphorylase: MYPE1040.
- Xanthine => Xanthosine 5'-phosphate. Xanthosine 5'-phosphate + Diphosphate <=> Xanthine + 5-Phospho-alpha-D-ribose 1-diphosphate (R02142, EC 2.4.2.8). Catalysed by hypoxanthine phosphoribosyltransferase: MYPE10260, MYPE5810.
- Xanthosine <=> Xanthine. Xanthosine + Orthophosphate <=> Xanthine + alpha-D-Ribose 1-phosphate (R02297, EC 2.4.2.1). Catalysed by purine-nucleoside phosphorylase: MYPE1040.
- ATP => dATP. ATP + Formate <=> dATP + CO2 + H2O (R11634, EC 1.1.98.6). Catalysed by ribonucleoside-triphosphate reductase (formate): MYPE4960.
- GTP => dGTP. GTP + Formate <=> dGTP + CO2 + H2O (R11633, EC 1.1.98.6). Catalysed by ribonucleoside-triphosphate reductase (formate): MYPE4960.
- UTP => dUTP. UTP + Formate <=> dUTP + CO2 + H2O (R11635, EC 1.1.98.6). Catalysed by ribonucleoside-triphosphate reductase (formate): MYPE4960.
- CTP => dCTP. CTP + Formate <=> dCTP + CO2 + H2O (R11636, EC 1.1.98.6). Catalysed by ribonucleoside-triphosphate reductase (formate): MYPE4960.
- XTP => Xanthosine 5'-phosphate. XTP + H2O <=> Xanthosine 5'-phosphate + Diphosphate (R02720, EC 3.6.1.66). Catalysed by XTP/dITP diphosphohydrolase: MYPE5240.
- dITP => 2'-Deoxyinosine 5'-phosphate. dITP + H2O <=> 2'-Deoxyinosine 5'-phosphate + Diphosphate (R03531, EC 3.6.1.66). Catalysed by XTP/dITP diphosphohydrolase: MYPE5240.
- Deoxyinosine <=> Hypoxanthine. Deoxyinosine + Orthophosphate <=> Hypoxanthine + 2-Deoxy-D-ribose 1-phosphate (R02748, EC 2.4.2.1). Catalysed by purine-nucleoside phosphorylase: MYPE1040.
- dAMP <=> dADP. ATP + dAMP <=> ADP + dADP (R01547, EC 2.7.4.3). Catalysed by adenylate kinase: MYPE9970.
- Deoxyadenosine <=> Adenine. Deoxyadenosine + Orthophosphate <=> Adenine + 2-Deoxy-D-ribose 1-phosphate (R02557, EC 2.4.2.1). Catalysed by purine-nucleoside phosphorylase: MYPE1040.

Name of this pathway: Nucleotide metabolism - Malacoplasma penetrans
KEGG pathway mpe01232
Class: Pathway map
